Glycerolipid metabolism in Lacticaseibacillus rhamnosus
Subsystem of Lactobacillus rhamnosus LOCK900 (Tjmoutinho/Lactobacillus), a genome-scale metabolic model of Lacticaseibacillus rhamnosus. It holds 3 reactions and 5 genes.
The model file names no subsystems; reactions are grouped by the subsystem or pathway that their identifiers have in BiGG, VMH, KEGG or MetaCyc, so a group may be only a fragment of its pathway.

1. glycerol:NAD+ 2-oxidoreductase, EC 1.1.1.6
   NAD + Glycerol ⇌ NADH + H+ + Glycerone  (cytosol)
   Genes: 1316933_._3_._peg_._2841 or 1316933_._3_._peg_._2841

2. ATP:glycerol 3-phosphotransferase, EC 2.7.1.30
   ATP + Glycerol ⇌ ADP + H+ + Glycerol-3-phosphate  (cytosol)
   Genes: 1316933_._3_._peg_._2594 or 1316933_._3_._peg_._587

3. Glycerol:NAD+ oxidoreductase, EC 1.1.1.-, 1.1.1.1, 1.1.1.21
   NAD + Glycerol ⇌ NADH + H+ + D-Glyceraldehyde  (cytosol)
   Genes: 1316933_._3_._peg_._2617 or 1316933_._3_._peg_._699